Organism: Homo sapiens
Category: Metabolic

## Steps
1. NADH + Dihydroxyacetone phosphate + Hydrogen Ion => NAD + Glycerol 3-phosphate; catalysed by Glycerol-3-phosphate dehydrogenase [NAD(+)], cytoplasmic (GPD1)
2. Arachidonyl-CoA + Glycerol 3-phosphate => Coenzyme A + LPA(20:4(5Z,8Z,11Z,14Z)/0:0); catalysed by Glycerol-3-phosphate acyltransferase 1, mitochondrial (GPAM)
3. LPA(20:4(5Z,8Z,11Z,14Z)/0:0) + Eicosadienoyl-CoA => Coenzyme A + PA(20:4(5Z,8Z,11Z,14Z)/20:2(11Z,14Z)); catalysed by 1-acyl-sn-glycerol-3-phosphate acyltransferase alpha (AGPAT1)
4. Water + PA(20:4(5Z,8Z,11Z,14Z)/20:2(11Z,14Z)) => DG(20:4(5Z,8Z,11Z,14Z)/20:2(11Z,14Z)/0:0) + Phosphate; catalysed by Phosphatidate phosphatase LPIN1 (LPIN1)
5. DG(20:4(5Z,8Z,11Z,14Z)/20:2(11Z,14Z)/0:0) + Docosahexaenoyl-CoA => Coenzyme A + TG(20:4(5Z,8Z,11Z,14Z)/20:2(11Z,14Z)/22:6(4Z,7Z,10Z,13Z,16Z,19Z)); catalysed by Diacylglycerol O-acyltransferase 1 (DGAT1)

## Linked pathways
Glycolysis via Dihydroxyacetone phosphate

## Proteins
Glycerol-3-phosphate acyltransferase 1, mitochondrial (GPAM, Q9HCL2); Glycerol-3-phosphate dehydrogenase [NAD(+)], cytoplasmic (GPD1, P21695); 1-acyl-sn-glycerol-3-phosphate acyltransferase alpha (AGPAT1, Q99943); Diacylglycerol O-acyltransferase 1 (DGAT1, O75907); Phosphatidate phosphatase LPIN1 (LPIN1, Q14693)

## Metabolites
Arachidonyl-CoA; Coenzyme A; DG(20:4(5Z,8Z,11Z,14Z)/20:2(11Z,14Z)/0:0); Dihydroxyacetone phosphate; Docosahexaenoyl-CoA; Eicosadienoyl-CoA; Glycerol 3-phosphate; Hydrogen Ion; LPA(20:4(5Z,8Z,11Z,14Z)/0:0); NAD; NADH; PA(20:4(5Z,8Z,11Z,14Z)/20:2(11Z,14Z)); Phosphate; TG(20:4(5Z,8Z,11Z,14Z)/20:2(11Z,14Z)/22:6(4Z,7Z,10Z,13Z,16Z,19Z)); Water

## Summary
A triglyceride (TG, triacylglycerol, TAG, or triacylglyceride) is an ester derived from glycerol and three fatty acids. Triglycerides are the main constituents of body fat in humans and other animals, as well as vegetable fat. They are also present in the blood to enable the bidirectional transference of adipose fat and blood glucose from the liver, and are a major component of human skin oils. (Wikipedia) De novo biosynthesis of triglycerides is also known as the phosphatidic acid pathway, and it is mainly associated with the liver and adipose tissue. All membrane-localized enzymes are coloured dark green in the image. First, dihydroxyacetone phosphate (or glycerone phosphate) from glycolysis is used by the cytosolic enzyme glycerol-3-phosphate dehydrogenase [NAD(+)] to synthesize sn-glycerol 3-phosphate. Second, the mitochondrial outer membrane enzyme glycerol-3-phosphate acyltransferase esterifies an acyl-group to the sn-1 position of sn-glycerol 3-phosphate to form 1-acyl-sn-glycerol 3-phosphate (lysophosphatidic acid or LPA). The next three steps are localized to the endoplasmic reticulum membrane. The enzyme 1-acyl-sn-glycerol-3-phosphate acyltransferase converts LPA into phosphatidic acid (1,2-diacyl-sn-glycerol 3-phosphate) by esterifying an acyl-group to the sn-2 position of the glycerol backbone. Next, magnesium-dependent phosphatidate phosphatase catalyzes the conversion of phosphatidic acid into diacylglycerol. Last, the enzyme diacylglycerol O-acyltransferase synthesizes triacylglycerol from diacylglycerol and a fatty acyl-CoA.

## References
PMID 18238778, PMID 21873652, PMID 16214399, PMID 8944226, PMID 24549054, PMID 7772607, PMID 14702039, PMID 17974005

Pathway: De Novo Triacylglycerol Biosynthesis TG(20:4(5Z,8Z,11Z,14Z)/20:2(11Z,14Z)/22:6(4Z,7Z,10Z,13Z,16Z,19Z)) (SMP0035272, PW036174)